One subsystem of M_barkeri_iAF692 (ankueken/network_reduction_by_balanced_complexes), a genome-scale metabolic model of an organism or community that the file does not name: 10 reactions.
The model file names no subsystems; reactions are grouped by the subsystem or pathway that their identifiers have in BiGG, VMH, KEGG or MetaCyc, so a group may be only a fragment of its pathway.

1. Ribulose 5-phosphate 3-epimerase, EC 5.1.3.1
   D-Ribulose 5-phosphate -> D-Xylulose 5-phosphate  (cytosol)

2. Transketolase, EC 2.2.1.1
   Alpha-D-Ribose 5-phosphate + D-Xylulose 5-phosphate -> Glyceraldehyde 3-phosphate + Sedoheptulose 7-phosphate  (cytosol)

3. Transaldolase, EC 2.2.1.2
   Glyceraldehyde 3-phosphate + Sedoheptulose 7-phosphate -> D-Erythrose 4-phosphate + D-Fructose 6-phosphate  (cytosol)

4. Transketolase, EC 2.2.1.1
   D-Erythrose 4-phosphate + D-Xylulose 5-phosphate -> D-Fructose 6-phosphate + Glyceraldehyde 3-phosphate  (cytosol)

5. Transaldolase, EC 2.2.1.2
   D-Erythrose 4-phosphate + D-Fructose 6-phosphate -> Glyceraldehyde 3-phosphate + Sedoheptulose 7-phosphate  (cytosol)

6. Transketolase, EC 2.2.1.1
   Glyceraldehyde 3-phosphate + Sedoheptulose 7-phosphate -> Alpha-D-Ribose 5-phosphate + D-Xylulose 5-phosphate  (cytosol)

7. Ribose-5-phosphate isomerase, EC 5.3.1.6
   Alpha-D-Ribose 5-phosphate -> D-Ribulose 5-phosphate  (cytosol)

8. Ribose-5-phosphate isomerase, EC 5.3.1.6
   D-Ribulose 5-phosphate -> Alpha-D-Ribose 5-phosphate  (cytosol)

9. Ribulose 5-phosphate 3-epimerase, EC 5.1.3.1
   D-Xylulose 5-phosphate -> D-Ribulose 5-phosphate  (cytosol)

10. Transketolase, EC 2.2.1.1
   D-Fructose 6-phosphate + Glyceraldehyde 3-phosphate -> D-Erythrose 4-phosphate + D-Xylulose 5-phosphate  (cytosol)

Subsystem: Pentose phosphate pathway